One subsystem of AGORA2 Clostridioides difficile QCD 37x79, a genome-scale metabolic model of Clostridioides difficile QCD 37x79, version 2.01: 4 reactions and 5 genes.

- H2O + NAD+ + Ammonium <=> 2 H+ + Hydroxylamine + NADH in the cytosol. NADH:hydroxylamine oxidoreductase, encoded by WP_009890336.1 or AEC_RS0212455.
- H+ + NADH + Nitrate => H2O + NAD+ + Nitrite in the cytosol. nitrate reductase NADH (EC 1.7.1.1), encoded by 479834.4.3236_35.peg or 479834.4.3237_36.peg.
- 6 Reduced ferredoxin + 4 H+ + 2 Nitrite => 6 Oxidized ferredoxin + 4 H2O + 2 Ammonium in the cytosol. Ferredoxin--nitrite reductase, irreversible, encoded by WP_009890637.1.
- H+ + NADPH + Nitrate => H2O + NADP+ + Nitrite in the cytosol. nitrate reductase NADPH (EC 1.7.1.3), encoded by 479834.4.3236_35.peg or 479834.4.3237_36.peg.

Genes: WP_009890637.1, WP_009890336.1, AEC_RS0212455, 479834.4.3236_35.peg, 479834.4.3237_36.peg

Subsystem: Nitrogen metabolism